One subsystem of mh1_transposed_filled_constrained (YahyaFarooqi/AntiGEM), a genome-scale metabolic model of Bacillus subtilis subsp. subtilis str. 168: 8 reactions and 4 genes.
The model file names no subsystems; reactions are grouped by the subsystem or pathway that their identifiers have in BiGG, VMH, KEGG or MetaCyc, so a group may be only a fragment of its pathway.

reaction | equation | compartment | EC | gene rule | PMID
Acetate reversible transport via proton symport | Acetate [extracellular space] + H+ [extracellular space] <-> Acetate [cytosol] + H+ [cytosol] | several | - | - | -
CO2 transporter via diffusion | CO2 [extracellular space] <-> CO2 [cytosol] | several | - | - | -
Glycine reversible transport via proton symport | Glycine [extracellular space] + H+ [extracellular space] <-> Glycine [cytosol] + H+ [cytosol] | several | - | - | -
H2O transport via diffusion | H2O [extracellular space] <-> H2O [cytosol] | several | - | - | -
Glycolate transport via proton symport, reversible | Glycolate [extracellular space] + H+ [extracellular space] <-> Glycolate [cytosol] + H+ [cytosol] | several | - | lctP [BSU03060] or lutP [BSU34190] | -
O2 transport  diffusion | O2 [extracellular space] <-> O2 [cytosol] | several | - | - | -
Ammonia reversible transport | Ammonium [extracellular space] <-> Ammonium [cytosol] | several | - | amtB [BSU36510] | -
Phosphate reversible transport via symport | H+ [extracellular space] + Phosphate [extracellular space] <-> H+ [cytosol] + Phosphate [cytosol] | several | - | pitB [BSU12840] | -

Subsystem: Transport, extracellular